One subsystem of filtered-Reactions.tbl (DriesClose/Validation-PaRMMoSaHN), a genome-scale metabolic model of an organism or community that the file does not name: 4 reactions and 3 genes.

1. UDPglucose 4-epimerase, EC 5.1.3.2
   UDP-glucose <-> UDP-galactose  (cytosol)
   Genes: EGBHEG_07370 or EGBHEG_09190
   MetaNetX MNXR105057

2. UDP-D-galactopyranose furanomutase, EC 5.4.99.9
   UDP-galactose <-> UDP-D-galacto-1,4-furanose  (cytosol)
   Genes: EGBHEG_07350
   KEGG R00505; MetaNetX MNXR105058

3. UDP-N-acetyl-D-glucosamine 4-epimerase, EC 5.1.3.7
   UDP-N-acetylglucosamine <-> UDP-N-acetyl-D-galactosamine  (cytosol)
   Genes: EGBHEG_07370 or EGBHEG_09190
   KEGG R00418; MetaNetX MNXR105027

4. dTDPglucose 4-epimerase, EC 5.1.3.2
   dTDPglucose <-> dTDP-galactose  (cytosol)
   Genes: EGBHEG_07370 or EGBHEG_09190
   KEGG R02984; MetaNetX MNXR107867

Subsystem: mycolyl-arabinogalactan-peptidoglycan complex biosynthesis